553199.9 (emmamglass/Bacterial_Pathogens_GENRE_Database): Glyoxylate and dicarboxylate metabolism
Organism: Cutibacterium acnes SK137
11 reactions and 23 genes.
The model file names no subsystems; reactions are grouped by the subsystem or pathway that their identifiers have in BiGG, VMH, KEGG or MetaCyc, so a group may be only a fragment of its pathway.
Identifiers like afw:Anae109_2677 are KEGG genes, often of other species, which seem to stand in for this genome's matching genes.

1. (3R)-3-Hydroxybutanoyl-CoA hydro-lyase, EC 4.2.1.55
   (R)-3-Hydroxybutanoyl-CoA ⇌ H2O + Crotonyl-CoA  (cytosol)
   Genes: afw:Anae109_2677

2. (2S)-ethylmalonyl-CoA epimerase, EC 5.1.99.1
   Ethylmalonyl-CoA ⇌ (2R)-ethylmalonyl-CoA  (cytosol)
   Genes: pak:HMPREF0675_4166

3. 2-Keto-4-Hydroxyglutaric Aldolase, EC 4.1.3.16, 4.1.3.42
   4-Hydroxy-2-oxoglutarate ⇌ Pyruvate + Glyoxalate  (cytosol)
   Genes: pak:HMPREF0675_3412 or pak:HMPREF0675_5194

4. Glycolate dehydrogenase (NAD), EC 1.1.1.26, 1.1.1.29, 1.1.99.14
   NAD + Glycolate ⇌ NADH + Glyoxalate + H+  (cytosol)
   Genes: paw:PAZ_c23440

5. Formyltetrahydrofolate Hydrolase, EC 3.5.1.10
   H2O + 10-Formyltetrahydrofolate ⇌ Formate + H+ + Tetrahydrofolate  (cytosol)
   Genes: pac:PPA1739

6. Nad+ Oxidoreductase, EC 1.17.1.9, 1.2.1.2
   Formate + NAD → CO2 + NADH  (cytosol)
   Genes: pfla:Pflav_032410 or dsf:UWK_01281 or ttr:Tter_1538

7. Aminomethyltransferase, EC 1.4.4.2, 1.8.1.4, 2.1.2.10
   NAD + Glycine + Tetrahydrofolate ⇌ NADH + CO2 + NH3 + 5-10-Methylenetetrahydrofolate  (cytosol)
   Genes: pak:HMPREF0675_3810 or mac:MA_1652 or pak:HMPREF0675_4146 or pak:HMPREF0675_3811 or pak:HMPREF0675_4290 or pav:TIA2EST22_03765 or naj:B1756_10535 or dru:Desru_3401

8. Oxalate Decarboxylase, EC 4.1.1.2
   Oxalate + H+ → CO2 + Formate  (cytosol)
   Genes: sno:Snov_3533

9. CAT, EC 1.11.1.21, 1.11.1.6
   2 H2O2 → 2 H2O + O2  (cytosol)
   Genes: pak:HMPREF0675_3100

10. Phosphoglycolate Phosphatase, Glyoxysomal, EC 3.1.3.18
   2-Phosphoglycolate + H2O → Phosphate + Glycolate  (cytosol)
   Genes: cgy:CGLY_10085

11. (S)-2-Hydroxy-Acid Oxidase, EC 1.1.3.15
   Glycolate + O2 → Glyoxalate + H2O2  (cytosol)
   Genes: dsa:Desal_2571 or pak:HMPREF0675_3844 or ftc:DA46_2021